Naphthalene degradation - Hydrogenophaga sp. PAMC20947
KEGG pathway hyc00626
Organism: Hydrogenophaga sp. PAMC20947 (Prokaryotes > Bacteria > Betaproteobacteria > Hydrogenophaga)
Genes are placed on KEGG's reference pathway by orthology. The organism may not use every step.
Class: Metabolism > Xenobiotics biodegradation and metabolism

Reactions
  1-Hydroxymethylnaphthalene => 1-Naphthaldehyde. 1-Hydroxymethylnaphthalene + NAD+ <=> 1-Naphthaldehyde + NADH + H+ (R06917, EC 1.1.1.1). Catalysed by S-(hydroxymethyl)glutathione dehydrogenase / alcohol dehydrogenase: E5678_00070, E5678_07315.
  (2-Naphthyl)methanol => 2-Naphthaldehyde. (2-Naphthyl)methanol + NAD+ <=> 2-Naphthaldehyde + NADH + H+ (R06927, EC 1.1.1.1). Catalysed by S-(hydroxymethyl)glutathione dehydrogenase / alcohol dehydrogenase: E5678_00070, E5678_07315.
